One subsystem of AGORA2 Streptococcus agalactiae MRI Z1 201, a genome-scale metabolic model of Streptococcus agalactiae MRI Z1 201, version 2.01: 24 reactions and 32 genes.

- Acetyl-CoA + L-homoserine <-> O-Acetyl-L-homoserine + CoA in the cytosol. homoserine O-trans-acetylase (EC 2.3.1.31), no gene assigned.
- O-Acetyl-L-homoserine + Reduced thioredoxin + thiosulfate(2-) <-> Acetate + H+ + L-homocysteine + Sulfite + Oxidized thioredoxin in the cytosol. O-Acetyl-L-homoserine acetate-lyase (EC 2.5.1.49), no gene assigned.
- O-Acetyl-L-serine + Reduced thioredoxin + thiosulfate(2-) <-> Acetate + L-cysteine + H+ + Sulfite + Oxidized thioredoxin in the cytosol. cysteine synthase (Thiosulfate) (EC 2.5.1.47), encoded by SAG0114_RS0106630.
- L-cysteine + H2O -> Hydrogen sulfide + Ammonium + Pyruvate in the cytosol. Cysteine Desulfhydrase (EC 4.4.1.1), encoded by SAG0114_RS0100570 or WP_000568323.1.
- O-Acetyl-L-serine + Hydrogen sulfide -> Acetate + L-cysteine + H+ in the cytosol. cysteine synthase (EC 2.5.1.47), encoded by 1154838.3.1308_5.peg.
- 3-Sulfolactate <-> H+ + Pyruvate + Sulfite in the cytosol. 3-sulfolactate bisulfite-lyase, encoded by gloA [WP_001116199.1] or SAG0114_RS0104865.
- 3-mercaptopyruvate + Sulfite -> Pyruvate + thiosulfate(2-) in the cytosol. 3-Mercaptopyruvate:Cyanide Sulfurtransferase (EC 2.8.1.2), encoded by WP_000009965.1 or SAG0114_RS0104480.
- L-Methionine Sulfoxide + Reduced thioredoxin <-> H2O + L-methionine + Oxidized thioredoxin in the cytosol. L-methionine-S-oxide reductase, reversible (EC 1.8.4.13, 1.8.4.14), encoded by SAG0114_RS0105000.
- ATP + H2O + L-methionine -> S-Adenosyl-L-methionine + phosphate + Diphosphate in the cytosol. Methionine Adenosyltransferase (EC 2.5.1.6), encoded by SAG0114_RS0100815 or WP_003047233.1 or SAG0114_RS0101515.
- 5 Methyltetrahydropteroyltri L glutamate + S-Adenosyl-L-homocysteine + H+ <-> S-Adenosyl-L-methionine + Tetrahydropteroyltri L glutamate in the cytosol. Methyltransferase (EC 2.1.1.-), encoded by SAG0114_RS0109585 or WP_000241563.1.
- 3 S-Adenosyl-L-methionine <-> 3 5-Methylthioadenosine + 4 H+ + Nicotianamine in the cytosol. S-adenosyl-L-methionine:S-adenosyl-L-methionine 3-amino-3-carboxypropyltransferase, encoded by SAG0114_RS0106630.
- S-Adenosyl-L-methionine + L-homocysteine -> S-Adenosyl-L-homocysteine + H+ + L-methionine in the cytosol. homocysteine S-methyltransferase (EC 2.1.1.10), encoded by 1154838.3.1262.peg.
- S-Adenosyl-L-homocysteine + H2O <-> Adenosine + L-homocysteine in the cytosol. Adenosylhomocysteinase (EC 3.3.1.1), encoded by WP_000128167.1 or SAG0114_RS0105670 or WP_000158743.1.
- L-homocysteine + L-serine -> L-cystathionine + H2O in the cytosol. Cystathionine Beta-Synthase (EC 4.2.1.22), encoded by 1154838.3.1308_5.peg.
- L-cystathionine + H2O -> L-homocysteine + Ammonium + Pyruvate in the cytosol. cystathionine b-lyase (EC 4.4.1.8), encoded by 1154838.3.108_18.peg.
- L-homocysteine + S-Methyl-L-methionine -> H+ + 2 L-methionine in the cytosol. Homocysteine Methyltransferase (EC 2.1.1.10), encoded by SAG0114_RS0106400 or WP_000532330.1.
- 5-Methyltetrahydrofolate + L-homocysteine <-> H+ + L-methionine + 5,6,7,8-Tetrahydrofolate in the cytosol. 5-MethyltetrahydrofolateL-homocysteine S-methyltransferase (EC 2.1.1.13), no gene assigned.
- 5 Methyltetrahydropteroyltri L glutamate + L-homocysteine -> L-methionine + Tetrahydropteroyltri L glutamate in the cytosol. 5 methyltetrahydropteroyltriglutamate homocysteine S methyltransferase (EC 2.1.1.14), encoded by 1154838.3.1886_18.peg.
- S-Adenosyl-L-homocysteine + H2O <-> Adenine + S-Ribosyl-L-homocysteine in the cytosol. S-adenosylhomocysteine nucleosidase reversible (EC 3.2.2.9), encoded by SAG0114_RS0105105 and SAG0114_RS0105105.
- S-Ribosyl-L-homocysteine -> 4,5-dihydroxy-2,3-pentanedione + L-homocysteine in the cytosol. S-ribosylhomocysteine cleavage enzyme (EC 4.4.1.21), encoded by WP_000159885.1 or SAG0114_RS0106765.
- 3-Mercaptolactate + NAD+ <-> H+ + 3-mercaptopyruvate + NADH in the cytosol. 3-Mercaptolactate:NAD+ Oxidoreductase (EC 1.1.1.27), encoded by SAG0114_RS0102005 or WP_000197052.1 or QOR44_RS04470 [WP_000127487.1] or SAG0114_RS0103505.
- hydrogen cyanide + 3-mercaptopyruvate -> H+ + Pyruvate + thiocyanate in the cytosol. 3-Mercaptopyruvate Sulfurtransferase (EC 2.8.1.2), encoded by SAG0114_RS0104480 or WP_000009965.1.
- Acetyl-CoA + L-serine -> O-Acetyl-L-serine + CoA in the cytosol. Serine acetyltransferase (EC 2.3.1.30), encoded by 1154838.3.1641_1.peg.
- L-serine -> Ammonium + Pyruvate in the cytosol. L-Serine Ammonia-Lyase Ec:4.3.1.17, encoded by SAG0114_RS0107305 and SAG0114_RS0107300.

Genes: SAG0114_RS0109585, WP_000241563.1, WP_000128167.1, SAG0114_RS0105670, WP_000158743.1, SAG0114_RS0105105, SAG0114_RS0106630, SAG0114_RS0100570, WP_000568323.1, 1154838.3.1308_5.peg, 1154838.3.108_18.peg, 1154838.3.1262.peg, SAG0114_RS0106400, WP_000532330.1, WP_000009965.1, SAG0114_RS0104480, SAG0114_RS0102005, WP_000197052.1, QOR44_RS04470, SAG0114_RS0103505, SAG0114_RS0100815, WP_003047233.1, SAG0114_RS0101515, SAG0114_RS0105000, 1154838.3.1886_18.peg, WP_000159885.1, SAG0114_RS0106765, 1154838.3.1641_1.peg, gloA, SAG0114_RS0104865, SAG0114_RS0107305, SAG0114_RS0107300

Subsystem: Methionine and cysteine metabolism